Pyrimidine metabolism in an organism or community that the file does not name
Subsystem of SRR9222356.asm1 (Gibbons-Lab/2021_microbiome_course_data), a genome-scale metabolic model of an organism or community that the file does not name. It holds 8 reactions and 7 genes.
The model file names no subsystems; reactions are grouped by the subsystem or pathway that their identifiers have in BiGG, VMH, KEGG or MetaCyc, so a group may be only a fragment of its pathway.

1. DCMP deaminase (DCMPDA), EC 3.5.4.12
   DCMP + H2O + H+ => DUMP + Ammonium  (cytosol)
   Genes: k79_55_7 or k79_6_8 or k79_95_18

2. DCTP deaminase (DCTPD2), EC 3.5.4.13
   CTP + H2O + H+ => Ammonium + UTP  (cytosol)

3. RNTR4_2
   Reduced FMN + UTP => DUTP + FMN C17H19N4O9P + H2O  (cytosol)
   Genes: k79_121_35

4. Pyrimidine-nucleoside phosphorylase (cytosine) (PYNP1), EC 2.4.2.2
   Cytosine + Alpha-D-Ribose 1-phosphate <=> Cytidine + Phosphate  (cytosol)
   Genes: k79_65_48

5. ITP:cytidine 5'-phosphotransferase (ITCY), EC 2.7.1.48
   Cytidine + ITP => CMP + H+ + IDP  (cytosol)
   Genes: k79_63_15

6. Pyruvate kinase(5) (PYK5), EC 2.7.1.40
   H+ + IDP + Phosphoenolpyruvate => ITP + Pyruvate  (cytosol)
   Genes: k79_75_83

7. Uridine kinase (ITP:Uridine) (URIK3), EC 2.7.1.48
   ITP + Uridine => H+ + IDP + UMP  (cytosol)
   Genes: k79_63_15

8. RNTR3_2
   CTP + Reduced FMN => DCTP + FMN C17H19N4O9P + H2O  (cytosol)
   Genes: k79_121_35

Genes: k79_55_7, k79_6_8, k79_95_18, k79_63_15, k79_75_83, k79_65_48, k79_121_35